1163739.3 (emmamglass/PATHGENN): Nicotinate and nicotinamide metabolism
Organism: Helicobacter pylori Shi417
10 reactions and 11 genes.
The model file names no subsystems; reactions are grouped by the subsystem or pathway that their identifiers have in BiGG, VMH, KEGG or MetaCyc, so a group may be only a fragment of its pathway.
The model names genes by KEGG entries, such as wsu:WS0670. These are probably homologs, not this organism's own genes.

1. Atp:Nicotinamide-Nucleotide Adenylyltransferase, Nucleus (rxn35311_c), EC 2.7.7.1, 2.7.7.18
   Nicotinamide ribonucleotide + ATP ⇌ NAD + PPi  (cytosol)
   Genes: wsu:WS0670 or hhr:HPSH417_06565

2. Nicotinamide ribonucleotide phosphohydrolase (rxn30860_c), EC 3.1.3.5
   H2O + Nicotinamide ribonucleotide ⇌ N-Ribosylnicotinamide + Phosphate  (cytosol)
   Genes: tnr:Thena_1171 or hhq:HPSH169_04720

3. N-Ribosylnicotinamide:orthophosphate ribosyltransferase (rxn01646_c), EC 2.4.2.1
   Phosphate + N-Ribosylnicotinamide ⇌ Nicotinamide + H+ + Ribose 1-phosphate  (cytosol)
   Genes: grl:LPB144_01320 or hhr:HPSH417_05770

4. Nicotinate D-ribonucleoside:orthophosphate ribosyltransferase (rxn01647_c), EC 2.4.2.1
   Nicotinate D-ribonucleoside + Phosphate ⇌ H+ + Niacin + Ribose 1-phosphate  (cytosol)
   Genes: grl:LPB144_01320 or hhr:HPSH417_05770

5. Quinolinate Synthase (rxn20661_c), EC 2.5.1.72
   Iminoaspartate + Glycerone-phosphate → 2 H2O + Phosphate + H+ + Quinolinate  (cytosol)
   Genes: hhr:HPSH417_06665 or saga:M5M_19155

6. Rxnbwi-19.X (rxn38696_c), EC 2.7.1.23
   ATP + NAD ⇌ NADP + ADP + H+  (cytosol)
   Genes: hhr:HPSH417_07705

7. Nicotinamide-D-ribonucleotide amidohydrolase (rxn01669_c), EC 3.5.1.42
   H2O + Nicotinamide ribonucleotide ⇌ NH3 + Nicotinate ribonucleotide  (cytosol)
   Genes: hhr:HPSH417_04640

8. Atp:Nicotinamide-Nucleotide Adenylyltransferase, Nucleus (rxn35310_c), EC 2.7.7.1, 2.7.7.18
   ATP + Nicotinate ribonucleotide → Deamido-NAD + PPi  (cytosol)
   Genes: wsu:WS0670 or hhr:HPSH417_06565

9. Nad(+) Synthetase (rxn32216_c), EC 6.3.1.5, 6.3.5.1
   ATP + NH3 + Deamido-NAD → NAD + PPi + AMP + 2 H+  (cytosol)
   Genes: hhr:HPSH417_01650

10. Nicotinate D-ribonucleotide phosphohydrolase (rxn02400_c), EC 3.1.3.5
   H2O + Nicotinate ribonucleotide → Nicotinate D-ribonucleoside + Phosphate  (cytosol)
   Genes: tnr:Thena_1171 or hhq:HPSH169_04720